EMBL GEMs Arthrobacter castelli DSM 16402: Purine and Pyrimidine Biosynthesis
Organism: Arthrobacter castelli DSM 16402
20 reactions and 24 genes.
The model file names no subsystems; reactions are grouped by the subsystem or pathway that their identifiers have in BiGG, VMH, KEGG or MetaCyc, so a group may be only a fragment of its pathway.

1. Adenylosuccinate synthase (ADSS), EC 6.3.4.4
   L-Aspartate + GTP + IMP -> N6-(1,2-Dicarboxyethyl)-AMP + GDP + 2 H+ + Phosphate  (cytosol)
   Genes: WP_026819428.1

2. Adenylsuccinate lyase (ADSL1r), EC 4.3.2.2
   N6-(1,2-Dicarboxyethyl)-AMP <-> AMP + Fumarate  (cytosol)
   Genes: WP_026819934.1

3. Adenylosuccinate lyase (ADSL2r), EC 4.3.2.2
   (S)-2-[5-Amino-1-(5-phospho-D-ribosyl)imidazole-4-carboxamido]succinate <-> 5-Amino-1-(5-Phospho-D-ribosyl)imidazole-4-carboxamide + Fumarate  (cytosol)
   Genes: WP_026819934.1

4. Phosphoribosylaminoimidazolecarboxamide formyltransferase (AICART), EC 2.1.2.3
   10-Formyltetrahydrofolate + 5-Amino-1-(5-Phospho-D-ribosyl)imidazole-4-carboxamide <-> 5-Formamido-1-(5-phospho-D-ribosyl)imidazole-4-carboxamide + 5,6,7,8-Tetrahydrofolate  (cytosol)
   Genes: WP_026819182.1

5. IMP cyclohydrolase (IMPC), EC 3.5.4.10
   H2O + IMP <-> 5-Formamido-1-(5-phospho-D-ribosyl)imidazole-4-carboxamide  (cytosol)
   Genes: WP_026819182.1

6. Phosphoribosylglycinamide formyltransferase (GARFT), EC 2.1.2.2
   10-Formyltetrahydrofolate + N1-(5-Phospho-D-ribosyl)glycinamide <-> N2-Formyl-N1-(5-phospho-D-ribosyl)glycinamide + H+ + 5,6,7,8-Tetrahydrofolate  (cytosol)
   Genes: WP_026819180.1

7. Phosphoribosylformylglycinamidine synthase (PRFGS), EC 6.3.5.3
   ATP + N2-Formyl-N1-(5-phospho-D-ribosyl)glycinamide + L-Glutamine + H2O -> ADP + 2-(Formamido)-N1-(5-phospho-D-ribosyl)acetamidine + L-Glutamate + H+ + Phosphate  (cytosol)
   Genes: WP_026819416.1 and WP_035769032.1

8. Phosphoribosylaminoimidazole synthase (PRAIS), EC 6.3.3.1
   ATP + 2-(Formamido)-N1-(5-phospho-D-ribosyl)acetamidine -> ADP + 5-amino-1-(5-phospho-D-ribosyl)imidazole + 2 H+ + Phosphate  (cytosol)
   Genes: WP_026819526.1

9. Aspartate carbamoyltransferase (ASPCT), EC 2.1.3.2
   L-Aspartate + Carbamoyl phosphate -> N-Carbamoyl-L-aspartate + H+ + Phosphate  (cytosol)
   Genes: WP_026818384.1

10. Dihydroorotase (DHORTS), EC 3.5.2.3
   (S)-Dihydroorotate + H2O <-> N-Carbamoyl-L-aspartate + H+  (cytosol)
   Genes: WP_026818385.1

11. CTP synthase (glutamine) (CTPS2), EC 6.3.4.2
   ATP + L-Glutamine + H2O + UTP -> ADP + CTP + L-Glutamate + 2 H+ + Phosphate  (cytosol)
   Genes: WP_026819710.1

12. Dihydoorotic acid dehydrogenase (quinone8) (DHORD2)
   (S)-Dihydroorotate + Ubiquinone-8 -> Orotate + Ubiquinol-8  (cytosol)
   Genes: WP_026818418.1

13. Orotate phosphoribosyltransferase (ORPT), EC 2.4.2.10
   Orotidine 5'-phosphate + Diphosphate <-> Orotate + 5-Phospho-alpha-D-ribose 1-diphosphate  (cytosol)
   Genes: WP_026819442.1

14. Glutamine phosphoribosyldiphosphate amidotransferase (GLUPRT), EC 2.4.2.14
   L-Glutamine + H2O + 5-Phospho-alpha-D-ribose 1-diphosphate -> L-Glutamate + Diphosphate + 5-Phospho-beta-D-ribosylamine  (cytosol)
   Genes: WP_026819527.1 or WP_035770139.1

15. Phosphoribosylglycinamide synthase (PRAGSr), EC 6.3.4.13
   ATP + Glycine + 5-Phospho-beta-D-ribosylamine <-> ADP + N1-(5-Phospho-D-ribosyl)glycinamide + H+ + Phosphate  (cytosol)
   Genes: WP_026819534.1

16. Dihydroorotic acid (menaquinone-8) (DHORD5)
   (S)-Dihydroorotate + Menaquinone 8 -> Menaquinol 8 + Orotate  (cytosol)
   Genes: WP_026818418.1

17. IMP dehydrogenase (IMPD), EC 1.1.1.205
   H2O + IMP + NAD+ -> H+ + NADH + Xanthosine 5'-phosphate  (cytosol)
   Genes: WP_026818748.1 or WP_026819343.1 or WP_051298776.1 or WP_051299067.1 or (WP_026818748.1 and WP_026820286.1 and WP_081416459.1)

18. GMP synthase (GMPS2), EC 6.3.5.2
   ATP + L-Glutamine + H2O + Xanthosine 5'-phosphate -> AMP + L-Glutamate + GMP + 2 H+ + Diphosphate  (cytosol)
   Genes: WP_026818758.1

19. Orotidine-5'-phosphate decarboxylase (OMPDC), EC 4.1.1.23
   H+ + Orotidine 5'-phosphate -> CO2 + UMP  (cytosol)
   Genes: WP_026818387.1

20. Phosphoribosylaminoimidazolesuccinocarboxamide synthase (PRASCSi), EC 6.3.2.6
   5-amino-1-(5-phospho-D-ribosyl)imidazole-4-carboxylate + L-Aspartate + ATP -> (S)-2-[5-Amino-1-(5-phospho-D-ribosyl)imidazole-4-carboxamido]succinate + ADP + H+ + Phosphate  (cytosol)
   Genes: WP_035769151.1